Cardiolipin Biosynthesis CL(10:0/a-17:0/i-20:0/i-20:0) (PW181755)

Organism: Homo sapiens
Category: Metabolic

Reactions among these elements:
1. Dihydroxyacetone phosphate + NADH => Glycerol 3-phosphate + NAD; enzyme: Glycerol-3-phosphate dehydrogenase [NAD(+)], cytoplasmic (GPD1)
2. Decanoyl-CoA + Glycerol 3-phosphate => Coenzyme A + LysoPA(10:0/0:0); enzyme: Glycerol-3-phosphate acyltransferase (GPAM), glycerol-3-phosphate acyltransferase
3. LysoPA(10:0/0:0) + Anteisoheptadecanoyl-CoA => Coenzyme A + PA(10:0/a-17:0); enzyme: 1-Acyl-sn-glycerol-3-phosphate acyltransferase epsilon

Proteins:
Glycerol-3-phosphate dehydrogenase [NAD(+)], cytoplasmic (GPD1, P21695); 1-Acyl-sn-glycerol-3-phosphate acyltransferase epsilon (AGPAT5, Q9NUQ2); Phosphatidate cytidylyltransferase 2 (CDS2, O95674); CDP-diacylglycerol--glycerol-3-phosphate 3-phosphatidyltransferase, mitochondrial (PGS1, Q32NB8); Phosphatidylglycerophosphatase and protein-tyrosine phosphatase 1 (PTPMT1, Q8WUK0); Cardiolipin synthase (CRLS1, Q9UJA2); Glycerol-3-phosphate acyltransferase

Genes in the diagram:
GPAM

Metabolites:
Anteisoheptadecanoyl-CoA; CDP-DG(i-20:0/i-20:0); Coenzyme A; Cytidine monophosphate; Cytidine triphosphate; Decanoyl-CoA; Dihydroxyacetone phosphate; Glycerol 3-phosphate; Hydrogen Ion; LysoPA(10:0/0:0); NAD; NADH; PA(10:0/a-17:0); PG(16:0/16:0); Phosphate; Pyrophosphate; Water

Description:
Cardiolipin (CL) is an important component of the inner mitochondrial membrane where it constitutes about 20% of the total lipid composition. It is essential for the optimal function of numerous enzymes that are involved in mitochondrial energy metabolism (Wikipedia). Cardiolipin biosynthesis occurs mainly in the mitochondria, but there also exists an alternative synthesis route for CDP-diacylglycerol that takes place in the endoplasmic reticulum. This second route may supplement this pathway. All membrane-localized enzymes are coloured dark green in the image. First, dihydroxyacetone phosphate (or glycerone phosphate) from glycolysis is used by the cytosolic enzyme glycerol-3-phosphate dehydrogenase [NAD(+)] to synthesize sn-glycerol 3-phosphate. Second, the mitochondrial outer membrane enzyme glycerol-3-phosphate acyltransferase esterifies an acyl-group to the sn-1 position of sn-glycerol 3-phosphate to form 1-acyl-sn-glycerol 3-phosphate (lysophosphatidic acid or LPA). Third, the enzyme 1-acyl-sn-glycerol-3-phosphate acyltransferase converts LPA into phosphatidic acid (PA or 1,2-diacyl-sn-glycerol 3-phosphate) by esterifying an acyl-group to the sn-2 position of the glycerol backbone. PA is then transferred to the inner mitochondrial membrane to continue cardiolipin synthesis. Fourth, magnesium-dependent phosphatidate cytidylyltransferase catalyzes the conversion of PA into CDP-diacylglycerol. Fifth, CDP-diacylglycerol--glycerol-3-phosphate 3-phosphatidyltransferase synthesizes phosphatidylglycerophosphate (PGP). Sixth, phosphatidylglycerophosphatase and protein-tyrosine phosphatase dephosphorylates PGP to form phosphatidylglycerol (PG). Last, cardiolipin synthase catalyzes the synthesis of cardiolipin by transferring a phosphatidyl group from a second CDP-diacylglycerol to PG. It requires a divalent metal cation cofactor.

References:
PMID 16678169, PMID 21173190, PMID 22409430, PMID 16460752